Rickettsia_prowazekii_str._Madrid_E_SEED_model (dengxiao01/model_contorl): Transport, extracellular
Organism: Rickettsia prowazekii str. Madrid E
19 reactions.
The model file names no subsystems; reactions are grouped by the subsystem or pathway that their identifiers have in BiGG, VMH, KEGG or MetaCyc, so a group may be only a fragment of its pathway.

reaction | equation | compartment | EC | gene rule | PMID
mnxr100657c3c2 | ATP [cytoplasm] + K(+) [extracellular region] + H2O [cytoplasm] → H(+) [cytoplasm] + ADP [cytoplasm] + K(+) [cytoplasm] + phosphate [cytoplasm] | several | 3.6.3.10, 3.6.3.12, 7.2.2.6 | - | -
mnxr102090c2c3 | O2 [extracellular region] ⇌ O2 [cytoplasm] | several | - | none (spontaneous) | -
mnxr146728c2c3 | urea [extracellular region] ⇌ urea [cytoplasm] | several | - | none (spontaneous) | -
mnxr188163c2c3 | PMF [extracellular region] + guanosine [extracellular region] ⇌ PMF [cytoplasm] + guanosine [cytoplasm] | several | - | - | -
mnxr96810c2c3 | CO2 [extracellular region] ⇌ CO2 [cytoplasm] | several | - | none (spontaneous) | -
mnxr98641c2c3 | H2O [cytoplasm] → H2O [extracellular region] | several | - | none (spontaneous) | -
Boundary reactions, extracellular region, both ways: L-isoleucine; O2; L-phenylalanine; urea; guanosine; adenosine; cytidine; 4-hydroxybenzoate; Ca(2+); CO2; L-cysteine; H2O; Fe(2+).